AGORA2 Escherichia coli M863: Taurine and hypotaurine metabolism
Organism: Escherichia coli M863
3 reactions and 8 genes.

- L-cysteate(1-) + H+ → CO2 + Taurine in the cytosol. 3-Sulfoalanine Carboxy-Lyase (EC 4.1.1.15, 4.1.1.29), encoded by WP_000978700.1 or WP_001354961.1. Rhea 25224; KEGG R01682; MetaNetX MNXR101032.
- L-arginine + Taurine ⇌ Ornithine + Taurocyamine in the cytosol. L-arginine:taurine amidinotransferase, encoded by ERJG_RS02735 or WP_001003725.1 or ERJG_RS05195 or ERJG_RS19295 or ERJG_RS17225.
- H2O + Hypotaurine + NAD+ ⇌ H+ + NADH + Taurine in the cytosol. Hypotaurine:NAD+ Oxidoreductase, encoded by WP_000160796.1. MetaNetX MNXR105333.

Genes: WP_000978700.1, WP_001354961.1, ERJG_RS02735, WP_001003725.1, ERJG_RS05195, ERJG_RS19295, ERJG_RS17225, WP_000160796.1